iWV1314 (ModelSEED/ModelSEEDDatabase): Reactions with no subsystem (part 1 of 9)
Organism: an organism or community that the file does not name
1868 reactions and 1206 genes.

reaction | equation | compartment | EC | gene rule | PMID
NADP-dependent isocitrate dehydrogenase | isocitrate_C6H8O7 + NADP(+)_C21H28N7O17P3 => 2-oxoglutarate_C5H6O5 + CO2_CO2 + NADPH_C21H30N7O17P3 | peroxisome | - | AO090005001404 | -
Citrate lyase | citrate_C6H8O7 <=> acetate_C2H4O2 + oxaloacetate_C4H4O5 | cytosol | - | AO090009000285 | -
Acetyl-coenzyme A synthetase | acetate_C2H4O2 + ATP_C10H16N5O13P3 + coenzyme A_C21H36N7O16P3S => acetyl-CoA_C23H38N7O17P3S + AMP_C10H14N5O7P + diphosphate_H4O7P2 | cytosol | - | AO090003001112 | -
Acetyl-CoA hydrolase | acetyl-CoA_C23H38N7O17P3S + H2O_H2O => acetate_C2H4O2 + coenzyme A_C21H36N7O16P3S | cytosol | - | AO090005000588 | -
ATP citrate synthase | ATP_C10H16N5O13P3 + citrate_C6H8O7 + coenzyme A_C21H36N7O16P3S => acetyl-CoA_C23H38N7O17P3S + ADP_C10H15N5O10P2 + oxaloacetate_C4H4O5 + phosphate_H3O4P | cytosol | - | AO090023000205 and AO090023000206 | -
Homoserine O-acetyltransferase | acetyl-CoA_C23H38N7O17P3S + L-serine_C3H7NO3 => O-acetyl-L-serine_C5H9NO4 + coenzyme A_C21H36N7O16P3S | cytosol | - | AO090120000210 | -
Cysteine synthase | O-acetyl-L-serine_C5H9NO4 + H2S_H2S => acetate_C2H4O2 + L-cysteine_C3H7NO2S | cytosol | - | AO090011000336 | -
Cysteine dioxygenase | L-cysteine_C3H7NO2S + oxygen => 3-sulfino-L-alanine_C3H7NO4S | cytosol | - | AO090011000009 | -
Spontaneous conversion | 3-sulfino-L-alanine_C3H7NO4S => L-cysteate_C3H7NO5S | cytosol | - | - | -
Glutamate decarboxylase | L-cysteate_C3H7NO5S => CO2_CO2 + taurine_C2H7NO3S | cytosol | - | AO090103000342 | -
Urea amidolyase | ATP_C10H16N5O13P3 + CO2_CO2 + H2O_H2O + urea_CH4N2O => ADP_C10H15N5O10P2 + phosphate_H3O4P + urea-1-carboxylate_C2H4N2O3 | cytosol | - | AO090005001159 | -
Phosphoglycerate kinase | 3-phospho-D-glyceroyl phosphate_C3H8O10P2 + ADP_C10H15N5O10P2 <=> 3-phospho-D-glycerate_C3H7O7P + ATP_C10H16N5O13P3 | cytosol | - | AO090038000395 | -
Phosphoglycerate mutase | 3-phospho-D-glycerate_C3H7O7P <=> 2-phospho-D-glycerate_C3H7O7P | cytosol | - | AO090005001300 | -
Phosphoglycerate mutase | 3-phospho-D-glycerate_C3H7O7P <=> 2-phospho-D-glycerate_C3H7O7P | cytosol | - | AO090120000145 | -
Phosphoglycerate mutase | 3-phospho-D-glycerate_C3H7O7P <=> 2-phospho-D-glycerate_C3H7O7P | cytosol | - | AO090011000152 | -
Phosphoglycerate mutase | 3-phospho-D-glycerate_C3H7O7P <=> 2-phospho-D-glycerate_C3H7O7P | cytosol | - | ZY077820 | -
Enolase | 2-phospho-D-glycerate_C3H7O7P <=> H2O_H2O + phosphoenolpyruvate_C3H5O6P | cytosol | - | AO090003000055 | -
Glucose-6-phosphatase | alpha-D-glucose 6-phosphate_C6H13O9P + H2O_H2O => alpha-D-glucose_C6H12O6 + phosphate_H3O4P | cytosol | - | AO090113000120 | -
Spontaneous conversion | D-glucose_C6H12O6 <=> 0.33333 alpha-D-glucose_C6H12O6 + 0.66667 beta-D-glucose_C6H12O6 | cytosol | - | - | -
Aldose 1-epimerase | alpha-D-glucose_C6H12O6 <=> beta-D-glucose_C6H12O6 | cytosol | - | AO090020000042 | -
Aldose 1-epimerase | alpha-D-glucose_C6H12O6 <=> beta-D-glucose_C6H12O6 | cytosol | - | AO090012000809 | -
Aldose 1-epimerase | alpha-D-glucose_C6H12O6 <=> beta-D-glucose_C6H12O6 | cytosol | - | AO090023000671 | -
Glucokinase | ATP_C10H16N5O13P3 + beta-D-glucose_C6H12O6 => ADP_C10H15N5O10P2 + beta-D-glucose 6-phosphate_C6H13O9P | cytosol | - | AO090120000109 | -
Pyruvate kinase | ADP_C10H15N5O10P2 + phosphoenolpyruvate_C3H5O6P => ATP_C10H16N5O13P3 + pyruvate_C3H4O3 | cytosol | - | AO090005001556 | -
Hexokinase | ATP_C10H16N5O13P3 + alpha-D-glucose_C6H12O6 => ADP_C10H15N5O10P2 + alpha-D-glucose 6-phosphate_C6H13O9P | cytosol | - | AO090001000710 | -
Phosphofructokinase | ATP_C10H16N5O13P3 + tagatose 6-phosphate_C6H13O9P <=> ADP_C10H15N5O10P2 + D-tagatofuranose 1,6-bisphosphate_C6H14O12P2 | cytosol | - | AO090003001390 | -
Tagatose kinase | ATP_C10H16N5O13P3 + tagatose_C6H12O12 <=> ADP_C10H15N5O10P2 + tagatose 6-phosphate_C6H13O9P | cytosol | - | - | -
Polyphosphate kinase | ATP_C10H16N5O13P3 + 3 phosphate_H3O4P <=> ADP_C10H15N5O10P2 + 2 diphosphate_H4O7P2 | cytosol | - | ZY104986 | -
Mitochondrial ADP/ATP carrier proteins | ADP_C10H15N5O10P2 [cytosol] + ATP_C10H16N5O13P3 [mitochondria] + H2O_H2O [mitochondria] + H(+) (energy metabolism) [cytosol] + phosphate_H3O4P [cytosol] => ADP_C10H15N5O10P2 [mitochondria] + ATP_C10H16N5O13P3 [cytosol] + H2O_H2O [cytosol] + H(+) [mitochondria] + phosphate_H3O4P [mitochondria] | several | - | AO090009000405 | -
Succinate-CoA ligase (ADP-forming) | ADP_C10H15N5O10P2 + phosphate_H3O4P + succinyl-CoA_C25H40N7O19P3S <=> ATP_C10H16N5O13P3 + coenzyme A_C21H36N7O16P3S + succinate_C4H6O4 | mitochondria | - | AO090038000330 and AO090206000040 and AO090023000354 | -
Acetyl-coenzyme A synthetase | acetate_C2H4O2 + ATP_C10H16N5O13P3 + coenzyme A_C21H36N7O16P3S => acetyl-CoA_C23H38N7O17P3S + AMP_C10H14N5O7P + diphosphate_H4O7P2 | mitochondria | - | AO090003001112 | -
Citrate synthase | acetyl-CoA_C23H38N7O17P3S + H2O_H2O + oxaloacetate_C4H4O5 <=> citrate_C6H8O7 + coenzyme A_C21H36N7O16P3S | mitochondria | - | AO090010000170 | -
Citrate synthase | acetyl-CoA_C23H38N7O17P3S + H2O_H2O + oxaloacetate_C4H4O5 <=> citrate_C6H8O7 + coenzyme A_C21H36N7O16P3S | mitochondria | - | AO090012000318 | -
Citrate synthase | acetyl-CoA_C23H38N7O17P3S + H2O_H2O + oxaloacetate_C4H4O5 <=> citrate_C6H8O7 + coenzyme A_C21H36N7O16P3S | mitochondria | - | AO090102000627 | -
Aconitate hydratase | citrate_C6H8O7 <=> cis-aconitate_C6H6O6 + H2O_H2O | mitochondria | - | AO090005000045 | -
Aconitate hydratase | citrate_C6H8O7 <=> cis-aconitate_C6H6O6 + H2O_H2O | mitochondria | - | AO090001000484 | -
Aconitate hydratase | citrate_C6H8O7 <=> cis-aconitate_C6H6O6 + H2O_H2O | mitochondria | - | AO090001000642 | -
Aconitate hydratase | citrate_C6H8O7 <=> cis-aconitate_C6H6O6 + H2O_H2O | mitochondria | - | AO090003000415 | -
Aconitate hydratase | citrate_C6H8O7 <=> cis-aconitate_C6H6O6 + H2O_H2O | mitochondria | - | ZY085753 | -
Aconitate hydratase | cis-aconitate_C6H6O6 + H2O_H2O <=> isocitrate_C6H8O7 | mitochondria | - | AO090005000045 | -
Aconitate hydratase | cis-aconitate_C6H6O6 + H2O_H2O <=> isocitrate_C6H8O7 | mitochondria | - | AO090001000484 | -
Aconitate hydratase | cis-aconitate_C6H6O6 + H2O_H2O <=> isocitrate_C6H8O7 | mitochondria | - | AO090001000484 | -
Aconitate hydratase | cis-aconitate_C6H6O6 + H2O_H2O <=> isocitrate_C6H8O7 | mitochondria | - | AO090003000415 | -
Aconitate hydratase | cis-aconitate_C6H6O6 + H2O_H2O <=> isocitrate_C6H8O7 | mitochondria | - | ZY085753 | -
NAD-dependent isocitrate dehydrogenase | isocitrate_C6H8O7 + NAD(+)_C21H27N7O14P2 => 2-oxoglutarate_C5H6O5 + CO2_CO2 + NADH_C21H29N7O14P2 | mitochondria | - | AO090003000008 and AO090012000629 | -
Dihydrolipoamide S-succinyltransferase complex | 2-oxoglutarate_C5H6O5 + coenzyme A_C21H36N7O16P3S + NAD(+)_C21H27N7O14P2 => CO2_CO2 + hydrogen_H2 + NADH_C21H29N7O14P2 + succinyl-CoA_C25H40N7O19P3S | mitochondria | - | AO090003001055 and AO090005001170 and AO090005001171 and AO090005001173 and AO090005001174 and AO090020000008 and AO090011000486 | -
Glycine dehydrogenase | glycine_C2H5NO2 + lipoamide_C8H15NOS2 <=> CO2_CO2 + S-aminomethyldihydrolipoylprotein_C9H19N2OS2R | mitochondria | - | AO090011000351 | -
Carbamoyl-phosphate synthase (glutamine-hydrolysing) | 2 ATP_C10H16N5O13P3 + CO2_CO2 + L-glutamine_C5H10N2O3 => 2 ADP_C10H15N5O10P2 + carbamoyl phosphate_CH4NO5P + L-glutamate_C5H9NO4 + phosphate_H3O4P | mitochondria | - | AO090701000214 and AO090010000199 and AO090011000630 | -
Acetate kinase | acetyl phosphate_C2H5O5P + ADP_C10H15N5O10P2 <=> acetate_C2H4O2 + ATP_C10H16N5O13P3 | mitochondria | - | AO090003000624 | -
Pyruvate carboxylase | ATP_C10H16N5O13P3 + HCO3_CH2O3 + pyruvate_C3H4O3 => ADP_C10H15N5O10P2 + oxaloacetate_C4H4O5 + phosphate_H3O4P | mitochondria | - | AO090701000666 | -
Adenylate kinase | AMP_C10H14N5O7P + ATP_C10H16N5O13P3 <=> 2 ADP_C10H15N5O10P2 | mitochondria | - | AO090005000758 | -
Adenylate kinase | AMP_C10H14N5O7P + GTP_C10H16N5O14P3 <=> ADP_C10H15N5O10P2 + GDP_C10H15N5O11P2 | mitochondria | - | AO090005000758 | -
Adenylate kinase | AMP_C10H14N5O7P + ITP_C10H15N4O14P3 <=> ADP_C10H15N5O10P2 + IDP_C10H14N4O11P2 | mitochondria | - | AO090005000758 | -
Succinate-CoA ligase (GDP-forming) | GDP_C10H15N5O11P2 + phosphate_H3O4P + succinyl-CoA_C25H40N7O19P3S <=> coenzyme A_C21H36N7O16P3S + GTP_C10H16N5O14P3 + succinate_C4H6O4 | mitochondria | - | AO090009000644 | -
Pyruvate dehydrogenase complex | coenzyme A_C21H36N7O16P3S + NAD(+)_C21H27N7O14P2 + pyruvate_C3H4O3 => acetyl-CoA_C23H38N7O17P3S + CO2_CO2 + NADH_C21H29N7O14P2 | mitochondria | - | AO090003000290 and AO090012000948 and AO090124000079 and AO090005000436 and AO090005001450 and AO090011000486 | -
Acetyl-CoA hydrolase | acetyl-CoA_C23H38N7O17P3S + H2O_H2O => acetate_C2H4O2 + coenzyme A_C21H36N7O16P3S | mitochondria | - | AO090005000588 | -
Propanoyl CoA synthase | ATP_C10H16N5O13P3 + coenzyme A_C21H36N7O16P3S + propionate_C3H6O2 => AMP_C10H14N5O7P + diphosphate_H4O7P2 + propionyl-CoA_C24H40N7O17P3S | mitochondria | - | AO090011000917 | -
Phosphatidate cytidylyltransferase | CTP_C9H16N3O14P3 + phosphatidate_C5H7O8PR2 <=> CDP-diacylglycerols_C14H19N3O15P2R2 + diphosphate_H4O7P2 | mitochondria | - | AO090012000953 | -
CDP-diacylglycerol-glycerol-3-phosphate 3-phosphatidyltransferase | CDP-diacylglycerols_C14H19N3O15P2R2 + sn-glycerol 3-phosphate_C3H9O6P => cardiolipin_C13H18O17P2R4 + CMP_C9H14N3O8P | mitochondria | - | AO090701000187 | -
Phosphatidylserine synthase | CDP-diacylglycerols_C14H19N3O15P2R2 + L-serine_C3H7NO3 <=> CMP_C9H14N3O8P + phosphatidylserine_C8H12NO10PR2 | mitochondria | - | AO090009000203 | -
Phosphatidylserine decarboxylase | phosphatidylserine_C8H12NO10PR2 => CO2_CO2 + phosphatidylethanolamines_C7H12NO8PR2 | mitochondria | - | AO090005001124 | -
Phosphatidylserine decarboxylase | phosphatidylserine_C8H12NO10PR2 => CO2_CO2 + phosphatidylethanolamines_C7H12NO8PR2 | mitochondria | - | AO090012000733 | -
CDP-diacylglycerol-glycerol-3-phosphate 3-phosphatidyltransferase | CDP-diacylglycerols_C14H19N3O15P2R2 + sn-glycerol 3-phosphate_C3H9O6P => cardiolipin_C13H18O17P2R4 + CMP_C9H14N3O8P | mitochondria | - | ZY135516 | -
Phosphatidate cytidylyltransferase | CTP_C9H16N3O14P3 + phosphatidate_C5H7O8PR2 <=> CDP-diacylglycerols_C14H19N3O15P2R2 + diphosphate_H4O7P2 | mitochondria | - | AO090023000648 | -
Carnitine O-acyltransferase | lauroyl-CoA_C33H58N7O17P3S + carnitine_C7H15NO3 <=> dodecanoyl-carnitine + coenzyme A_C21H36N7O16P3S | mitochondria | - | AO090001000295 | -
Carnitine O-acyltransferase | lauroyl-CoA_C33H58N7O17P3S + carnitine_C7H15NO3 <=> dodecanoyl-carnitine + coenzyme A_C21H36N7O16P3S | mitochondria | - | AO090026000404 | -
Carnitine O-acyltransferase | myristoyl-CoA_C35H62N7O17P3S + carnitine_C7H15NO3 <=> myristoyl-carnitine_C21H42NO4 + coenzyme A_C21H36N7O16P3S | mitochondria | - | AO090001000295 | -
Carnitine O-acyltransferase | myristoyl-CoA_C35H62N7O17P3S + carnitine_C7H15NO3 <=> myristoyl-carnitine_C21H42NO4 + coenzyme A_C21H36N7O16P3S | mitochondria | - | AO090026000404 | -
Carnitine O-acyltransferase | palmitoyl-CoA_C37H66N7O17P3S + carnitine_C7H15NO3 <=> palmitoyl-carnitine_C23H46NO4 + coenzyme A_C21H36N7O16P3S | mitochondria | - | AO090001000295 | -
Carnitine O-acyltransferase | palmitoyl-CoA_C37H66N7O17P3S + carnitine_C7H15NO3 <=> palmitoyl-carnitine_C23H46NO4 + coenzyme A_C21H36N7O16P3S | mitochondria | - | AO090026000404 | -
Carnitine O-acyltransferase | stearoyl-CoA_C39H70N7O17P3S + carnitine_C7H15NO3 <=> stearoyl-carnitine_C25H50NO4 + coenzyme A_C21H36N7O16P3S | mitochondria | - | AO090001000295 | -
Carnitine O-acyltransferase | stearoyl-CoA_C39H70N7O17P3S + carnitine_C7H15NO3 <=> stearoyl-carnitine_C25H50NO4 + coenzyme A_C21H36N7O16P3S | mitochondria | - | AO090026000404 | -
Methylmalonate-semialdehyde dehydrogenase | coenzyme A_C21H36N7O16P3S + 3-oxo-2-methylpropanoate_C4H6O3 + NAD(+)_C21H27N7O14P2 => CO2_CO2 + NADH_C21H29N7O14P2 + propionyl-CoA_C24H40N7O17P3S | mitochondria | - | AO090009000314 | -
NAD-dependent alcohol dehydrogenase | ethanol_C2H6O + NAD(+)_C21H27N7O14P2 <=> acetaldehyde_C2H4O + NADH_C21H29N7O14P2 | mitochondria | - | AO090009000634 | -
NAD-dependent alcohol dehydrogenase | ethanol_C2H6O + NAD(+)_C21H27N7O14P2 <=> acetaldehyde_C2H4O + NADH_C21H29N7O14P2 | mitochondria | - | AO090005000125 | -
NAD-dependent alcohol dehydrogenase | ethanol_C2H6O + NAD(+)_C21H27N7O14P2 <=> acetaldehyde_C2H4O + NADH_C21H29N7O14P2 | mitochondria | - | AO090012000375 | -
NAD-dependent alcohol dehydrogenase | ethanol_C2H6O + NAD(+)_C21H27N7O14P2 <=> acetaldehyde_C2H4O + NADH_C21H29N7O14P2 | mitochondria | - | AO090038000108 | -
NAD-dependent alcohol dehydrogenase | ethanol_C2H6O + NAD(+)_C21H27N7O14P2 <=> acetaldehyde_C2H4O + NADH_C21H29N7O14P2 | mitochondria | - | AO090003001407 | -
NAD-dependent aldehyde dehydrogenase | acetaldehyde_C2H4O + H2O_H2O + NAD(+)_C21H27N7O14P2 => acetate_C2H4O2 + NADH_C21H29N7O14P2 | mitochondria | - | AO090009000417 | -
NAD-dependent malate dehydrogenase | (S)-malate_C4H6O5 + NAD(+)_C21H27N7O14P2 <=> NADH_C21H29N7O14P2 + oxaloacetate_C4H4O5 | mitochondria | - | AO090005000438 | -
NAD-dependent glutamate dehydrogenase | L-glutamate_C5H9NO4 + NAD(+)_C21H27N7O14P2 <=> 2-oxoglutarate_C5H6O5 + NADH_C21H29N7O14P2 + NH3_H3N | mitochondria | - | AO090001000717 | -
Aspartate transaminase | L-glutamate_C5H9NO4 + oxaloacetate_C4H4O5 <=> 2-oxoglutarate_C5H6O5 + L-aspartate_C4H7NO4 | mitochondria | - | AO090011000679 | -
Aspartate transaminase | L-glutamate_C5H9NO4 + oxaloacetate_C4H4O5 <=> 2-oxoglutarate_C5H6O5 + L-aspartate_C4H7NO4 | mitochondria | - | AO090003001171 | -
Aspartate transaminase | L-glutamate_C5H9NO4 + oxaloacetate_C4H4O5 <=> 2-oxoglutarate_C5H6O5 + L-aspartate_C4H7NO4 | mitochondria | - | AO090120000135 | -
Alanine aminotransferase | L-glutamate_C5H9NO4 + pyruvate_C3H4O3 <=> 2-oxoglutarate_C5H6O5 + L-alanine_C3H7NO2 | mitochondria | - | AO090003000164 | -
4-aminobutyrate aminotransferase | 2-oxoglutarate_C5H6O5 + gamma-aminobutyrate_C4H9NO2 => L-glutamate_C5H9NO4 + succinate semialdehyde_C4H6O3 | mitochondria | - | AO090701000206 | -
N-acetylglutamate synthase | acetyl-CoA_C23H38N7O17P3S + L-glutamate_C5H9NO4 => coenzyme A_C21H36N7O16P3S + N-acetyl-L-glutamate_C7H11NO5 | mitochondria | - | AO090701000729 | -
Acetyl-CoA C-acyltransferase | 3-oxostearoyl-CoA_C39H68N7O18P3S + coenzyme A_C21H36N7O16P3S <=> acetyl-CoA_C23H38N7O17P3S + palmitoyl-CoA_C37H66N7O17P3S | mitochondria | - | AO090003001121 and AO090005000090 and AO090026000515 and AO090012000715 | -
2-isopropylmalate synthase | acetyl-CoA_C23H38N7O17P3S + (R)-3-methyl-2-oxobutanoate_C5H8O3 => coenzyme A_C21H36N7O16P3S + 2-isopropylmalate_C7H12O5 | mitochondria | - | AO090005001230 | -
Acetyl-CoA C-acyltransferase | 3-oxopalmitoyl-CoA_C37H64N7O18P3S + coenzyme A_C21H36N7O16P3S <=> acetyl-CoA_C23H38N7O17P3S + myristoyl-CoA_C35H62N7O17P3S | mitochondria | - | AO090003001121 and AO090005000090 and AO090026000515 and AO090012000715 | -
Acetyl-CoA C-acyltransferase | 3-oxomyristoyl-CoA_C35H60N7O18P3S + coenzyme A_C21H36N7O16P3S <=> acetyl-CoA_C23H38N7O17P3S + lauroyl-CoA_C33H58N7O17P3S | mitochondria | - | AO090003001121 and AO090005000090 and AO090026000515 and AO090012000715 | -
Acetyl-CoA C-acyltransferase | 3-oxolauroyl-CoA_C33H56N7O18P3S + coenzyme A_C21H36N7O16P3S <=> acetyl-CoA_C23H38N7O17P3S + decanoyl-CoA_C31H54N7O17P3S | mitochondria | - | AO090003001121 and AO090005000090 and AO090026000515 and AO090012000715 | -
Acetyl-CoA C-acyltransferase | 3-oxodecanoyl-CoA_C31H52N7O18P3S + coenzyme A_C21H36N7O16P3S <=> acetyl-CoA_C23H38N7O17P3S + octanoyl-CoA_C29H50N7O17P3S | mitochondria | - | AO090003001121 and AO090005000090 and AO090026000515 and AO090012000715 | -
Acetyl-CoA C-acyltransferase | 3-oxooctanoyl-CoA_C29H48N7O18P3S + coenzyme A_C21H36N7O16P3S <=> acetyl-CoA_C23H38N7O17P3S + hexanoyl-CoA_C27H46N7O17P3S | mitochondria | - | AO090003001121 and AO090005000090 and AO090026000515 and AO090012000715 | -
Acetyl-CoA C-acyltransferase | 3-oxohexanoyl-CoA_C27H44N7O18P3S + coenzyme A_C21H36N7O16P3S <=> acetyl-CoA_C23H38N7O17P3S + butyryl-CoA_C25H42N7O17P3S | mitochondria | - | AO090003001121 and AO090005000090 and AO090026000515 and AO090012000715 | -
Acetyl-CoA C-acyltransferase | acetoacetyl-CoA_C25H40N7O18P3S + coenzyme A_C21H36N7O16P3S <=> 2 acetyl-CoA_C23H38N7O17P3S | mitochondria | - | AO090003001121 and AO090005000090 and AO090026000515 and AO090012000715 | -
Acetyl-CoA-acetyltransferase | 2 acetyl-CoA_C23H38N7O17P3S <=> acetoacetyl-CoA_C25H40N7O18P3S + coenzyme A_C21H36N7O16P3S | mitochondria | - | AO090103000406 | -
3-hydroxybutyryl-CoA dehydrogenase | 3-hydroxybutyryl-CoA_C25H42N7O18P3S + NADP(+)_C21H28N7O17P3 <=> acetoacetyl-CoA_C25H40N7O18P3S + NADPH_C21H30N7O17P3 | mitochondria | - | AO090206000053 | -
3-hydroxyacyl-CoA dehydrogenase | 3-hydroxybutyryl-CoA_C25H42N7O18P3S + NAD(+)_C21H27N7O14P2 <=> acetoacetyl-CoA_C25H40N7O18P3S + NADH_C21H29N7O14P2 | mitochondria | - | AO090001000629 and AO090026000443 and AO090009000113 and AO090026000411 and AO090103000436 | -
3-hydroxyisobutyrate dehydrogenase | 3-hydroxy-2-methylpropanoate_C4H8O3 + NAD(+)_C21H27N7O14P2 <=> 3-oxo-2-methylpropanoate_C4H6O3 + NADH_C21H29N7O14P2 | mitochondria | - | AO090023000518 | -
Aryl-alcohol dehydrogenase | NADH_C21H29N7O14P2 + phenylacetaldehyde_C8H8O <=> NAD(+)_C21H27N7O14P2 + 2-phenylethanol_C8H10O | mitochondria | - | AO090113000193 | -
Lactaldehyde dehydrogenase | H2O_H2O + (S)-lactaldehyde_C3H6O2 + NAD(+)_C21H27N7O14P2 => (R)-lactate_C3H6O3 + NADH_C21H29N7O14P2 | mitochondria | - | AO090023000697 | -
D-Lactate dehydrogenase (cytochrome) | 2 ferricytochrome c + (R)-lactate_C3H6O3 => 2 ferrocytochrome c + pyruvate_C3H4O3 | mitochondria | - | AO090003001006 | -
Alanine-glyoxylate aminotransferase | L-alanine_C3H7NO2 + glyoxylate_C2H2O3 <=> glycine_C2H5NO2 + pyruvate_C3H4O3 | mitochondria | - | AO090012000926 | -
Aminomethyltransferase | glycine_C2H5NO2 + NAD(+)_C21H27N7O14P2 + tetrahydrofolate_C19H23N7O6 => CO2_CO2 + 5,10-methylenetetrahydrofolate_C20H23N7O6 + NADH_C21H29N7O14P2 + NH3_H3N | mitochondria | - | AO090038000338 | -
Queuine tRNA-ribosyltransferase | dUMP_C9H13N2O8P + 5,10-methylenetetrahydrofolate_C20H23N7O6 => dihydrofolate_C19H21N7O6 + dTMP_C10H15N2O8P | mitochondria | - | AO090206000067 | -
Dihydrofolate reductase | dihydrofolate_C19H21N7O6 + NADPH_C21H30N7O17P3 => NADP(+)_C21H28N7O17P3 + tetrahydrofolate_C19H23N7O6 | mitochondria | - | AO090011000807 | -
NADP-dependent isocitrate dehydrogenase | isocitrate_C6H8O7 + NADP(+)_C21H28N7O17P3 => 2-oxoglutarate_C5H6O5 + CO2_CO2 + NADPH_C21H30N7O17P3 | mitochondria | - | AO090005001404 | -
Branched chain amino acid aminotransferase | 2-oxoglutarate_C5H6O5 + L-isoleucine_C6H13NO2 <=> L-glutamate_C5H9NO4 + 2-keto-3-methyl-valerate | mitochondria | - | AO090023000977 and AO090011000598 and AO090005000936 and AO090011000044 and AO090011000598 and AO090023000123 | -
Acetylornithine aminotransferase | L-glutamate_C5H9NO4 + N-acetyl-L-glutamate 5-semialdehyde_C7H11NO4 => 2-oxoglutarate_C5H6O5 + N2-acetyl-L-ornithine_C7H14N2O3 | mitochondria | - | AO090026000394 | -
Branched chain amino acid aminotransferase | 2-oxoglutarate_C5H6O5 + L-valine_C5H11NO2 <=> L-glutamate_C5H9NO4 + (R)-3-methyl-2-oxobutanoate_C5H8O3 | mitochondria | - | AO090023000977 and AO090011000598 and AO090005000936 and AO090011000044 and AO090011000598 and AO090023000123 | -
N-acetylglutamate synthase | L-glutamate_C5H9NO4 + N2-acetyl-L-ornithine_C7H14N2O3 => N-acetyl-L-glutamate_C7H11NO5 + L-ornithine_C5H12N2O2 | mitochondria | - | AO090701000729 | -
Acetylglutamate kinase | ATP_C10H16N5O13P3 + N-acetyl-L-glutamate_C7H11NO5 => ADP_C10H15N5O10P2 + N-acetyl-L-gamma-glutamyl phosphate_C7H12NO8P | mitochondria | - | AO090026000498 | -
N-acetyl-y-glutamyl-phosphate reductase | NADPH_C21H30N7O17P3 + N-acetyl-L-gamma-glutamyl phosphate_C7H12NO8P => NADP(+)_C21H28N7O17P3 + N-acetyl-L-glutamate 5-semialdehyde_C7H11NO4 + phosphate_H3O4P | mitochondria | - | Chr4_SC012_1076984__1077358 | -
NADP-dependent malic enzyme | (S)-malate_C4H6O5 + NADP(+)_C21H28N7O17P3 => CO2_CO2 + NADPH_C21H30N7O17P3 + pyruvate_C3H4O3 | mitochondria | - | AO090011000876 | -
Ketol-acid reductoisomerase | 2-acetolactate_C5H8O4 + NADPH_C21H30N7O17P3 => (R)-3-hydroxy-3-methyl-2-oxobutanoate_C5H8O4 + NADP(+)_C21H28N7O17P3 | mitochondria | - | AO090701000557 | -
Dihydroxy-acid dehydratase | (R)-3-hydroxy-3-methyl-2-oxobutanoate_C5H8O4 => (R)-3-methyl-2-oxobutanoate_C5H8O3 | mitochondria | - | AO090010000053 | -
3-methyl-2-oxobutanoate hydroxymethyltransferase | 5,10-methylenetetrahydrofolate_C20H23N7O6 + (R)-3-methyl-2-oxobutanoate_C5H8O3 => 2-dehydropantoate_C6H10O4 + tetrahydrofolate_C19H23N7O6 | mitochondria | - | AO090001000594 | -
Ketol-acid reductoisomerase | 2-dehydropantoate_C6H10O4 + NADPH_C21H30N7O17P3 => NADP(+)_C21H28N7O17P3 + (R)-pantoate_C6H12O4 | mitochondria | - | AO090701000557 | -
Delta-1-Pyrroline-5-carboxylate dehydrogenase | L-glutamate 5-semialdehyde_C5H9NO3 + NADP(+)_C21H28N7O17P3 => L-glutamate_C5H9NO4 + NADPH_C21H30N7O17P3 | mitochondria | - | AO090001000549 | -
Glutamyl-tRNA synthetase | ATP_C10H16N5O13P3 + L-glutamate_C5H9NO4 + transfer RNA => AMP_C10H14N5O7P + L-glutamyl-tRNA(Glu) + diphosphate_H4O7P2 | mitochondria | - | AO090102000234 | -
Branched chain amino acid aminotransferase | 2-oxoglutarate_C5H6O5 + L-leucine_C6H13NO2 <=> L-glutamate_C5H9NO4 + (2S)-2-isopropyl-3-oxosuccinate_C7H10O5 | mitochondria | - | AO090023000977 and AO090011000598 and AO090005000936 and AO090011000044 and AO090011000598 and AO090023000123 | -
Ketol-acid reductoisomerase | acetohydroxybutyrate_C6H10O4 + NADPH_C21H30N7O17P3 => (R)-2,3-dihydroxy-3-methylbutanoate_C5H10O4 + NADP(+)_C21H28N7O17P3 | mitochondria | - | AO090701000557 | -
Dihydroxy-acid dehydratase | (R)-2,3-dihydroxy-3-methylbutanoate_C5H10O4 => 2-keto-3-methyl-valerate | mitochondria | - | AO090010000053 | -
Dihydroxy-acid dehydratase | (R)-2,3-dihydroxy-3-methylbutanoate_C5H10O4 => 2-keto-3-methyl-valerate | mitochondria | - | AO090102000231 | -
Dihydroxy-acid dehydratase | (R)-2,3-dihydroxy-3-methylbutanoate_C5H10O4 => 2-keto-3-methyl-valerate | mitochondria | - | AO090009000414 | -
Dihydroxy-acid dehydratase | (R)-2,3-dihydroxy-3-methylbutanoate_C5H10O4 => 2-keto-3-methyl-valerate | mitochondria | - | AO090012000890 | -
Dihydroxy-acid dehydratase | (R)-2,3-dihydroxy-3-methylbutanoate_C5H10O4 => 2-keto-3-methyl-valerate | mitochondria | - | AO090023000127 | -
Delta-1-Pyrroline-5-carboxylate dehydrogenase | L-glutamate 5-semialdehyde_C5H9NO3 + NADP(+)_C21H28N7O17P3 => L-glutamate_C5H9NO4 + NADPH_C21H30N7O17P3 | mitochondria | - | AO090206000121 | -
Kynurenine 3-monooxygenase | L-kynurenine_C10H12N2O3 + NADPH_C21H30N7O17P3 + oxygen => 3-hydroxykynurenine_C10H12N2O4 + NADP(+)_C21H28N7O17P3 | mitochondria | - | AO090005001567 | -
Delta-1-Pyrroline-5-carboxylate dehydrogenase | L-glutamate 5-semialdehyde_C5H9NO3 + NADP(+)_C21H28N7O17P3 => L-glutamate_C5H9NO4 + NADPH_C21H30N7O17P3 | mitochondria | - | AO090005000037 | -
Thioredoxin reductase | NADPH_C21H30N7O17P3 + thioredoxin disulfide_C6H7NO2S2R2 => NADP(+)_C21H28N7O17P3 + thioredoxin dithiol_C6H9NO2S2R2 | mitochondria | - | AO090009000289 | -
Delta-1-Pyrroline-5-carboxylate dehydrogenase | L-glutamate 5-semialdehyde_C5H9NO3 + NADP(+)_C21H28N7O17P3 => L-glutamate_C5H9NO4 + NADPH_C21H30N7O17P3 | mitochondria | - | AO090012000606 | -
Methylenetetrahydrofolate reductase | 5,10-methylenetetrahydrofolate_C20H23N7O6 + NADPH_C21H30N7O17P3 => 5-methyltetrahydrofolate_C20H25N7O6 + NADP(+)_C21H28N7O17P3 | mitochondria | - | AO090026000520 | -
Methylenetetrahydrofolate dehydrogenase (NADP) | 5,10-methylenetetrahydrofolate_C20H23N7O6 + NADP(+)_C21H28N7O17P3 => 5,10-methenyltetrahydrofolate_C20H21N7O6 + NADPH_C21H30N7O17P3 | mitochondria | - | AO090005001405 | -
Methylenetetrahydrofolate reductase | 5,10-methylenetetrahydrofolate_C20H23N7O6 + NADPH_C21H30N7O17P3 => 5-methyltetrahydrofolate_C20H25N7O6 + NADP(+)_C21H28N7O17P3 | mitochondria | - | AO090102000557 | -
Nicotinamide nucleotide transhydrogenase | NADPH_C21H30N7O17P3 + NAD(+)_C21H27N7O14P2 <=> NADH_C21H29N7O14P2 + NADP(+)_C21H28N7O17P3 | mitochondria | - | AO090102000470 and AO090102000471 and AO090102000473 | -
Aryl-alcohol dehydrogenase | NADH_C21H29N7O14P2 + phenylacetaldehyde_C8H8O <=> NAD(+)_C21H27N7O14P2 + 2-phenylethanol_C8H10O | mitochondria | - | AO090138000198 | -
NAD-dependent formate dehydrogenase | formate_CH2O2 + NAD(+)_C21H27N7O14P2 => CO2_CO2 + NADH_C21H29N7O14P2 | mitochondria | - | AO090701000046 and AO090010000579 | -
NAD-dependent aldehyde dehydrogenase | (S)-lactaldehyde_C3H6O2 + NAD(+)_C21H27N7O14P2 <=> (S)-lactate_C3H6O3 + NADH_C21H29N7O14P2 | mitochondria | - | AO090009000417 | -
Lactic acid dehydrogenase | 2 ferricytochrome c + (S)-lactate_C3H6O3 => 2 ferrocytochrome c + pyruvate_C3H4O3 | mitochondria | - | AO090102000252 | -
Acetolactate synthase | 2-oxobutanoate_C4H6O3 + pyruvate_C3H4O3 => acetohydroxybutyrate_C6H10O4 + CO2_CO2 | mitochondria | - | AO090023000854 and AO090003000571 and AO090166000076 and ZY098280 | -
Acetolactate synthase | 2 pyruvate_C3H4O3 => 2-acetolactate_C5H8O4 + CO2_CO2 | mitochondria | - | AO090023000854 and AO090003000571 and AO090166000076 and ZY098280 | -
3-hydroxyacyl-CoA dehydrogenase | 3-hydroxystearoyl-CoA_C39H70N7O18P3S + NAD(+)_C21H27N7O14P2 <=> 3-oxostearoyl-CoA_C39H68N7O18P3S + NADH_C21H29N7O14P2 | mitochondria | - | AO090001000629 and AO090026000443 and AO090009000113 and AO090026000411 and AO090103000436 | -
3-hydroxyacyl-CoA dehydrogenase | 3-hydroxypalmitoyl-CoA_C37H66N7O18P3S + NAD(+)_C21H27N7O14P2 <=> 3-oxopalmitoyl-CoA_C37H64N7O18P3S + NADH_C21H29N7O14P2 | mitochondria | - | AO090001000629 and AO090026000443 and AO090009000113 and AO090026000411 and AO090103000436 | -
3-hydroxyacyl-CoA dehydrogenase | 3-hydroxymyristoyl-CoA_C35H62N7O18P3S + NAD(+)_C21H27N7O14P2 <=> 3-oxomyristoyl-CoA_C35H60N7O18P3S + NADH_C21H29N7O14P2 | mitochondria | - | AO090001000629 and AO090026000443 and AO090009000113 and AO090026000411 and AO090103000436 | -
3-hydroxyacyl-CoA dehydrogenase | 3-hydroxylauroyl-CoA_C33H58N7O18P3S + NAD(+)_C21H27N7O14P2 <=> 3-oxolauroyl-CoA_C33H56N7O18P3S + NADH_C21H29N7O14P2 | mitochondria | - | AO090001000629 and AO090026000443 and AO090009000113 and AO090026000411 and AO090103000436 | -
3-hydroxyacyl-CoA dehydrogenase | 3-hydroxydecanoyl-CoA_C31H54N7O18P3S + NAD(+)_C21H27N7O14P2 <=> 3-oxodecanoyl-CoA_C31H52N7O18P3S + NADH_C21H29N7O14P2 | mitochondria | - | AO090001000629 and AO090026000443 and AO090009000113 and AO090026000411 and AO090103000436 | -
3-hydroxyacyl-CoA dehydrogenase | 3-hydroxyoctanoyl-CoA_C29H50N7O18P3S + NAD(+)_C21H27N7O14P2 <=> 3-oxooctanoyl-CoA_C29H48N7O18P3S + NADH_C21H29N7O14P2 | mitochondria | - | AO090001000629 and AO090026000443 and AO090009000113 and AO090026000411 and AO090103000436 | -
3-hydroxyacyl-CoA dehydrogenase | 3-hydroxyhexanoyl-CoA_C27H46N7O18P3S + NAD(+)_C21H27N7O14P2 <=> 3-oxohexanoyl-CoA_C27H44N7O18P3S + NADH_C21H29N7O14P2 | mitochondria | - | AO090001000629 and AO090026000443 and AO090009000113 and AO090026000411 and AO090103000436 | -
NADH kinase | ATP_C10H16N5O13P3 + NADH_C21H29N7O14P2 => ADP_C10H15N5O10P2 + NADPH_C21H30N7O17P3 | mitochondria | - | AO090009000675 | -
Delta-1-Pyrroline-5-carboxylate dehydrogenase | trans-4-hydroxy-L-proline_C5H9NO3 + NAD(+)_C21H27N7O14P2 => NADH_C21H29N7O14P2 + L-1-pyrroline-3-hydroxy-5-carboxylate_C5H7NO3 | mitochondria | - | AO090001000549 | -
Delta-1-Pyrroline-5-carboxylate dehydrogenase | trans-4-hydroxy-L-proline_C5H9NO3 + NAD(+)_C21H27N7O14P2 => NADH_C21H29N7O14P2 + L-1-pyrroline-3-hydroxy-5-carboxylate_C5H7NO3 | mitochondria | - | AO090206000121 | -
Delta-1-Pyrroline-5-carboxylate dehydrogenase | trans-4-hydroxy-L-proline_C5H9NO3 + NAD(+)_C21H27N7O14P2 => NADH_C21H29N7O14P2 + L-1-pyrroline-3-hydroxy-5-carboxylate_C5H7NO3 | mitochondria | - | AO090005000037 | -
Delta-1-Pyrroline-5-carboxylate dehydrogenase | trans-4-hydroxy-L-proline_C5H9NO3 + NAD(+)_C21H27N7O14P2 => NADH_C21H29N7O14P2 + L-1-pyrroline-3-hydroxy-5-carboxylate_C5H7NO3 | mitochondria | - | AO090012000606 | -
3-isopropylmalate dehydrogenase | 2-isopropylmalate_C7H12O5 + NAD(+)_C21H27N7O14P2 => NADH_C21H29N7O14P2 + (2S)-2-isopropyl-3-oxosuccinate_C7H10O5 | mitochondria | - | AO090005001122 | -
3-isopropylmalate dehydrogenase | 2-isopropylmalate_C7H12O5 + NAD(+)_C21H27N7O14P2 => NADH_C21H29N7O14P2 + (2S)-2-isopropyl-3-oxosuccinate_C7H10O5 | mitochondria | - | AO090103000328 | -
NAD-dependent aldehyde dehydrogenase | 4-aminobutanal_C4H9NO + NAD(+)_C21H27N7O14P2 => gamma-aminobutyrate_C4H9NO2 + NADH_C21H29N7O14P2 | mitochondria | - | AO090009000417 | -
NAD nucleosidase | H2O_H2O + NAD(+)_C21H27N7O14P2 => 5-deoxy-D-ribofuranos-5-yl-ADP_C15H23N5O14P2 + nicotinamide_C6H6N2O | mitochondria | - | - | -
Nicotinamidase | H2O_H2O + nicotinamide_C6H6N2O => NH3_H3N + nicotinate_C6H5NO2 | mitochondria | - | AO090001000095 | -
NADH pyrophosphatase | H2O_H2O + NAD(+)_C21H27N7O14P2 => AMP_C10H14N5O7P + nicotinamide mononucleotide_C11H15N2O8P | mitochondria | - | AO090102000541 | -
NMN nucleosidase | H2O_H2O + nicotinamide mononucleotide_C11H15N2O8P => nicotinamide_C6H6N2O + D-ribose 5-phosphate_C5H11O8P | mitochondria | - | - | -
Methylenetetrahydrofolate dehydrogenase (NADP) | ATP_C10H16N5O13P3 + formate_CH2O2 + tetrahydrofolate_C19H23N7O6 => ADP_C10H15N5O10P2 + 10-formyltetrahydrofolate_C20H23N7O7 + phosphate_H3O4P | mitochondria | - | AO090005001405 | -
Methylenetetrahydrofolate dehydrogenase (NADP) | 10-formyltetrahydrofolate_C20H23N7O7 => H2O_H2O + 5,10-methenyltetrahydrofolate_C20H21N7O6 | mitochondria | - | AO090005001405 | -
Fumarate hydratase | fumarate_C4H4O4 + H2O_H2O <=> (S)-malate_C4H6O5 | mitochondria | - | AO090120000133 | -
Spontaneous conversion | L-glutamate 5-semialdehyde_C5H9NO3 <=> H2O_H2O + (S)-1-pyrroline-5-carboxylate_C5H7NO2 | mitochondria | - | - | -
Amine oxidase | aminoacetone_C3H7NO + H2O_H2O + oxygen => hydrogen peroxide_H2O2 + methylglyoxal_C3H4O2 + NH3_H3N | mitochondria | - | AO090003000775 | -
Peroxidase | hydrogen peroxide_H2O2 + L-phenylalanine_C9H11NO2 => CO2_CO2 + 2-phenylacetamide_C8H9NO | mitochondria | - | AO090010000722 | -
Catalase | 2 hydrogen peroxide_H2O2 => 2 H2O_H2O + oxygen | mitochondria | - | AO090113000153 | -
Amine oxidase | aminoacetone_C3H7NO + H2O_H2O + oxygen => hydrogen peroxide_H2O2 + methylglyoxal_C3H4O2 + NH3_H3N | mitochondria | - | AO090113000186 | -
Peroxidase | 2 hydrogen peroxide_H2O2 => 2 H2O_H2O + oxygen | mitochondria | - | AO090010000722 | -
Amine oxidase | aminoacetone_C3H7NO + H2O_H2O + oxygen => hydrogen peroxide_H2O2 + methylglyoxal_C3H4O2 + NH3_H3N | mitochondria | - | AO090103000118 | -
Dihydroorotate oxidase | (S)-dihydroorotate_C5H6N2O4 + oxygen <=> hydrogen peroxide_H2O2 + orotate_C5H4N2O4 | mitochondria | - | AO090026000542 | -
Amine oxidase | aminoacetone_C3H7NO + H2O_H2O + oxygen => hydrogen peroxide_H2O2 + methylglyoxal_C3H4O2 + NH3_H3N | mitochondria | - | AO090023000744 | -
Amine oxidase | aminoacetone_C3H7NO + H2O_H2O + oxygen => hydrogen peroxide_H2O2 + methylglyoxal_C3H4O2 + NH3_H3N | mitochondria | - | AO090166000103 | -
Amine oxidase | aminoacetone_C3H7NO + H2O_H2O + oxygen => hydrogen peroxide_H2O2 + methylglyoxal_C3H4O2 + NH3_H3N | mitochondria | - | AO090011000247 | -
Amine oxidase | aminoacetone_C3H7NO + H2O_H2O + oxygen => hydrogen peroxide_H2O2 + methylglyoxal_C3H4O2 + NH3_H3N | mitochondria | - | AO090009000288 | -
N,N-dimethylglycine oxidase | N,N-dimethylglycine_C4H9NO2 + FAD_C27H33N9O15P2 + H2O_H2O => FADH2_C27H35N9O15P2 + formaldehyde_CH2O + sarcosine_C3H7NO2 | mitochondria | - | AO090023000142 | -
Fumarate reductase (flavoprotein subunit) | FADH2_C27H35N9O15P2 + fumarate_C4H4O4 => FAD_C27H33N9O15P2 + succinate_C4H6O4 | mitochondria | - | AO090005000592 | -
Acyl-CoA dehydrogenase | crotonoyl-CoA_C25H40N7O17P3S + FAD_C27H33N9O15P2 => butyryl-CoA_C25H42N7O17P3S + FADH2_C27H35N9O15P2 | mitochondria | - | AO090005001248 | -
Acyl-CoA dehydrogenase | butyryl-CoA_C25H42N7O17P3S + FAD_C27H33N9O15P2 => trans-but-2-enoyl-CoA_C25H40N7O17P3S + FADH2_C27H35N9O15P2 | mitochondria | - | AO090103000106 and ZY077810 | -
Enoyl-CoA hydratase | trans-but-2-enoyl-CoA_C25H40N7O17P3S + H2O_H2O <=> 3-hydroxybutyryl-CoA_C25H42N7O18P3S | mitochondria | - | AO090011000575 | -
Electron-transferring-flavoprotein dehydrogenase | FADH2_C27H35N9O15P2 + ubiquinone => FAD_C27H33N9O15P2 + ubiquinol | mitochondria | - | AO090003000545 | -
Proline dehydrogenase | FAD_C27H33N9O15P2 + L-proline_C5H9NO2 => FADH2_C27H35N9O15P2 + (S)-1-pyrroline-5-carboxylate_C5H7NO2 | mitochondria | - | AO090001000550 | -
Isovaleryl-CoA dehydrogenase | FAD_C27H33N9O15P2 + 3-isovaleryl-CoA_C26H44N7O17P3S => FADH2_C27H35N9O15P2 + 2-methylbut-2-enoyl-CoA_C26H42N7O17P3S | mitochondria | - | AO090020000493 | -
Methylcrotonoyl-CoA carboxylase | ATP_C10H16N5O13P3 + HCO3_CH2O3 + 2-methylbut-2-enoyl-CoA_C26H42N7O17P3S => ADP_C10H15N5O10P2 + trans-3-methylglutaconyl-CoA_C27H42N7O19P3S + phosphate_H3O4P | mitochondria | - | AO090020000495 and AO090020000492 | -
Methylglutaconyl-CoA hydratase | H2O_H2O + trans-3-methylglutaconyl-CoA_C27H42N7O19P3S <=> (S)-3-hydroxy-3-methylglutaryl-CoA_C27H44N7O20P3S | mitochondria | - | AO090003000703 | -
3-hydroxymethyl-3-methylglutaryl-Coenzyme A lyase | (S)-3-hydroxy-3-methylglutaryl-CoA_C27H44N7O20P3S => acetyl-CoA_C23H38N7O17P3S + acetoacetate_C4H6O3 | mitochondria | - | AO090026000392 | -
Succinyl-CoA alpha-ketoacid-CoA transferase | acetoacetate_C4H6O3 + succinyl-CoA_C25H40N7O19P3S => acetoacetyl-CoA_C25H40N7O18P3S + succinate_C4H6O4 | mitochondria | - | AO090003000943 | -
Succinate dehydrogenase (flavoprotein subunit) | ubiquinone + succinate_C4H6O4 <=> fumarate_C4H4O4 + ubiquinol | mitochondria | - | AO090020000415 and AO090020000596 and AO090010000505 and ZY029275 | -
Succinyl-CoA alpha-ketoacid-CoA transferase | acetoacetate_C4H6O3 + succinyl-CoA_C25H40N7O19P3S => acetoacetyl-CoA_C25H40N7O18P3S + succinate_C4H6O4 | mitochondria | - | AO090009000195 | -
Succinyl-CoA alpha-ketoacid-CoA transferase | acetoacetate_C4H6O3 + succinyl-CoA_C25H40N7O19P3S => acetoacetyl-CoA_C25H40N7O18P3S + succinate_C4H6O4 | mitochondria | - | AO090124000071 | -
3-hydroxymethyl-3-methylglutaryl-Coenzyme A lyase | (S)-3-hydroxy-3-methylglutaryl-CoA_C27H44N7O20P3S => acetyl-CoA_C23H38N7O17P3S + acetoacetate_C4H6O3 | mitochondria | - | AO090038000541 | -
Enoyl-CoA hydratase | H2O_H2O + 2-methylbut-2-enoyl-CoA_C26H42N7O17P3S => 3-hydroxy-2-methylpropanoyl-CoA_C25H42N7O18P3S | mitochondria | - | AO090011000575 | -
3-hydroxyisobutyryl-CoA hydrolase | H2O_H2O + 3-hydroxy-2-methylpropanoyl-CoA_C25H42N7O18P3S => coenzyme A_C21H36N7O16P3S + 3-hydroxy-2-methylpropanoate_C4H8O3 | mitochondria | - | AO090120000413 | -
4-phosphopantetheinyl transferase | coenzyme A_C21H36N7O16P3S => acyl-carrier protein_HSR + adenosine 3',5'-bisphosphate_C10H15N5O10P2 | mitochondria | - | AO090206000106 | -